Cardiolipin Biosynthesis CL(16:0/16:0/i-16:0/i-24:0) (SMP0664048)

Organism: Rattus norvegicus
Category: Metabolite Pathway / Metabolic
Propagated by homology from SMP0223533

Description:
Cardiolipin (CL) is an important component of the inner mitochondrial membrane where it constitutes about 20% of the total lipid composition. It is essential for the optimal function of numerous enzymes that are involved in mitochondrial energy metabolism (Wikipedia). Cardiolipin biosynthesis occurs mainly in the mitochondria, but there also exists an alternative synthesis route for CDP-diacylglycerol that takes place in the endoplasmic reticulum. This second route may supplement this pathway. All membrane-localized enzymes are coloured dark green in the image. First, dihydroxyacetone phosphate (or glycerone phosphate) from glycolysis is used by the cytosolic enzyme glycerol-3-phosphate dehydrogenase [NAD(+)] to synthesize sn-glycerol 3-phosphate. Second, the mitochondrial outer membrane enzyme glycerol-3-phosphate acyltransferase esterifies an acyl-group to the sn-1 position of sn-glycerol 3-phosphate to form 1-acyl-sn-glycerol 3-phosphate (lysophosphatidic acid or LPA). Third, the enzyme 1-acyl-sn-glycerol-3-phosphate acyltransferase converts LPA into phosphatidic acid (PA or 1,2-diacyl-sn-glycerol 3-phosphate) by esterifying an acyl-group to the sn-2 position of the glycerol backbone. PA is then transferred to the inner mitochondrial membrane to continue cardiolipin synthesis. Fourth, magnesium-dependent phosphatidate cytidylyltransferase catalyzes the conversion of PA into CDP-diacylglycerol. Fifth, CDP-diacylglycerol--glycerol-3-phosphate 3-phosphatidyltransferase synthesizes phosphatidylglycerophosphate (PGP). Sixth, phosphatidylglycerophosphatase and protein-tyrosine phosphatase dephosphorylates PGP to form phosphatidylglycerol (PG). Last, cardiolipin synthase catalyzes the synthesis of cardiolipin by transferring a phosphatidyl group from a second CDP-diacylglycerol to PG. It requires a divalent metal cation cofactor.

References:
PMID 15057822, PMID 22673903, PMID 15489334, PMID 15632090